A KEGG organism pathway
Organism: Pasteurella multocida subsp. multocida 3480 (Prokaryotes > Bacteria > other Gammaproteobacteria > Pasteurella)
Projected from a reference pathway through KEGG orthologs, so not all of it need apply to this organism.

Reaction sequence 1:
1) beta-D-Glucose 6-phosphate => D-Glucono-1,5-lactone 6-phosphate. beta-D-Glucose 6-phosphate + NADP+ <=> D-Glucono-1,5-lactone 6-phosphate + NADPH + H+ (R02736, EC 1.1.1.363, 1.1.1.49). Catalysed by glucose-6-phosphate 1-dehydrogenase: NT08PM_1876. Alternatively: beta-D-Glucose 6-phosphate + NAD+ <=> D-Glucono-1,5-lactone 6-phosphate + NADH + H+ (R10907, EC 1.1.1.363). Catalysed by glucose-6-phosphate 1-dehydrogenase: NT08PM_1876.
2) D-Glucono-1,5-lactone 6-phosphate => 6-Phospho-D-gluconate. D-Glucono-1,5-lactone 6-phosphate + H2O <=> 6-Phospho-D-gluconate (R02035, EC 3.1.1.31). Catalysed by 6-phosphogluconolactonase: NT08PM_1877.
3) 6-Phospho-D-gluconate => D-Ribulose 5-phosphate. 6-Phospho-D-gluconate + NADP+ <=> D-Ribulose 5-phosphate + CO2 + NADPH + H+ (R01528, EC 1.1.1.44). Catalysed by 6-phosphogluconate dehydrogenase: NT08PM_1881. Alternatively: 6-Phospho-D-gluconate + NAD+ <=> D-Ribulose 5-phosphate + CO2 + NADH + H+ (R10221, EC 1.1.1.343). Catalysed by 6-phosphogluconate dehydrogenase: NT08PM_1881.
4) D-Ribulose 5-phosphate <=> D-Xylulose 5-phosphate (R01529, EC 5.1.3.1). Catalysed by ribulose-phosphate 3-epimerase: NT08PM_1956, NT08PM_2185.
5) From the product of step 3: D-Ribulose 5-phosphate <=> D-Ribose 5-phosphate. D-Ribose 5-phosphate <=> D-Ribulose 5-phosphate (R01056, EC 5.3.1.6). Catalysed by ribose 5-phosphate isomerase A: NT08PM_2005; ribose 5-phosphate isomerase B: NT08PM_1978.
6) D-Ribose 5-phosphate + D-Xylulose 5-phosphate <=> Sedoheptulose 7-phosphate + D-Glyceraldehyde 3-phosphate. Sedoheptulose 7-phosphate + D-Glyceraldehyde 3-phosphate <=> D-Ribose 5-phosphate + D-Xylulose 5-phosphate (R01641, EC 2.2.1.1). Catalysed by transketolase: NT08PM_2224, NT08PM_1971.
7) Sedoheptulose 7-phosphate + D-Glyceraldehyde 3-phosphate <=> D-Erythrose 4-phosphate + D-Fructose 6-phosphate (R08575, EC 2.2.1.2). Catalysed by transaldolase: NT08PM_1938, NT08PM_1972.
8) D-Erythrose 4-phosphate + D-Xylulose 5-phosphate <=> D-Fructose 6-phosphate + D-Glyceraldehyde 3-phosphate. D-Fructose 6-phosphate + D-Glyceraldehyde 3-phosphate <=> D-Erythrose 4-phosphate + D-Xylulose 5-phosphate (R01067, EC 2.2.1.1). Catalysed by transketolase: NT08PM_2224, NT08PM_1971.
9) D-Fructose 6-phosphate <=> alpha-D-Glucose 6-phosphate. alpha-D-Glucose 6-phosphate <=> D-Fructose 6-phosphate (R13199, EC 5.3.1.9). Catalysed by glucose-6-phosphate isomerase: NT08PM_0898.
10) alpha-D-Glucose 6-phosphate <=> beta-D-Glucose 6-phosphate (R02739, EC 5.3.1.9). Catalysed by glucose-6-phosphate isomerase: NT08PM_0898.

Reaction sequence 2 (genes listed for only part of it):
1) D-Ribulose 5-phosphate + Formaldehyde <=> D-arabino-Hex-3-ulose 6-phosphate. Reaction R05338. No gene is listed for this step.
2) D-arabino-Hex-3-ulose 6-phosphate <=> D-Fructose 6-phosphate. Reaction R05339. No gene is listed for this step.
3) D-Fructose 6-phosphate => D-Fructose 1,6-bisphosphate. ATP + D-Fructose 6-phosphate <=> ADP + D-Fructose 1,6-bisphosphate (R00756, EC 2.7.1.11). Catalysed by 6-phosphofructokinase 1: NT08PM_1272.
4) D-Fructose 1,6-bisphosphate <=> D-Glyceraldehyde 3-phosphate. D-Fructose 1,6-bisphosphate <=> Glycerone phosphate + D-Glyceraldehyde 3-phosphate (R01068, EC 4.1.2.13). Catalysed by fructose-bisphosphate aldolase, class II: NT08PM_1533, NT08PM_1684.

Further reactions:
* 2-Dehydro-3-deoxy-6-phospho-D-gluconate <=> D-Glyceraldehyde 3-phosphate + Pyruvate (R05605, EC 4.1.2.14). Catalysed by 2-dehydro-3-deoxyphosphogluconate aldolase / (4S)-4-hydroxy-2-oxoglutarate aldolase: NT08PM_0301, NT08PM_1672.
* D-Ribose 5-phosphate <=> 5-Phospho-alpha-D-ribose 1-diphosphate. ATP + D-Ribose 5-phosphate <=> AMP + 5-Phospho-alpha-D-ribose 1-diphosphate (R01049, EC 2.7.6.1). Catalysed by ribose-phosphate pyrophosphokinase: NT08PM_1082.
* 2-Dehydro-3-deoxy-D-gluconate => 2-Dehydro-3-deoxy-6-phospho-D-gluconate. ATP + 2-Dehydro-3-deoxy-D-gluconate <=> ADP + 2-Dehydro-3-deoxy-6-phospho-D-gluconate (R01541, EC 2.7.1.45). Catalysed by 2-dehydro-3-deoxygluconokinase: NT08PM_1671.
* D-Fructose 1,6-bisphosphate => D-Fructose 6-phosphate. D-Fructose 1,6-bisphosphate + H2O <=> D-Fructose 6-phosphate + Orthophosphate (R00762, EC 3.1.3.11). Catalysed by fructose-1,6-bisphosphatase II: NT08PM_1801; fructose-1,6-bisphosphatase I: NT08PM_0320.
* alpha-D-Glucose 6-phosphate <=> beta-D-Fructose 6-phosphate (R02740, EC 5.3.1.9). Catalysed by glucose-6-phosphate isomerase: NT08PM_0898.
* D-Gluconic acid => 6-Phospho-D-gluconate. ATP + D-Gluconic acid <=> ADP + 6-Phospho-D-gluconate (R01737, EC 2.7.1.12). Catalysed by gluconokinase: NT08PM_0471.
* D-Glucono-1,5-lactone => D-Gluconic acid. D-Glucono-1,5-lactone + H2O <=> D-Gluconic acid (R01519, EC 3.1.1.17). Catalysed by gluconolactonase: NT08PM_2218.
* D-Ribose <=> D-Ribose 5-phosphate. ATP + D-Ribose <=> ADP + D-Ribose 5-phosphate (R01051, EC 2.7.1.15). Catalysed by ribokinase: NT08PM_1182.
* 2-Deoxy-D-ribose 5-phosphate <=> D-Glyceraldehyde 3-phosphate. 2-Deoxy-D-ribose 5-phosphate <=> D-Glyceraldehyde 3-phosphate + Acetaldehyde (R01066, EC 4.1.2.4). Catalysed by deoxyribose-phosphate aldolase: NT08PM_2114.
* Deoxyribose <=> 2-Deoxy-D-ribose 5-phosphate. 2-Deoxy-D-ribose 5-phosphate + ADP <=> Deoxyribose + ATP (R02750, EC 2.7.1.15). Catalysed by ribokinase: NT08PM_1182.

Name of this pathway: Pentose phosphate pathway - Pasteurella multocida subsp. multocida 3480
KEGG pathway pul00030
Class: Metabolism > Carbohydrate metabolism

The pentose phosphate pathway is a process of glucose turnover that produces NADPH as reducing equivalents and pentoses as essential parts of nucleotides. There are two different phases in the pathway. One is irreversible oxidative phase in which glucose-6P is converted to ribulose-5P by oxidative decarboxylation, and NADPH is generated. The other is reversible non-oxidative phase in which phosphorylated sugars are interconverted to generate xylulose-5P, ribulose-5P, and ribose-5P. Phosphoribosyl pyrophosphate (PRPP) formed from ribose-5P is an activated compound used in the biosynthesis of histidine and purine/pyrimidine nucleotides. This pathway map also shows the Entner-Doudoroff pathway where 6-P-gluconate is dehydrated and then cleaved into pyruvate and glyceraldehyde-3P.

Modules complete in this genome:
* Pentose phosphate pathway (Pentose phosphate cycle) (M00004)
* PRPP biosynthesis, ribose-5P => PRPP (M00005)
* Pentose phosphate pathway, oxidative phase, glucose-6P => ribulose-5P (M00006)
* Pentose phosphate pathway, non-oxidative phase, fructose-6P => ribose-5P (M00007)
